Valine, leucine and isoleucine degradation in Cellulosilyticum lentocellum DSM 5427
Subsystem of Cellulosilyticum lentocellum DSM 5427 (cgj-tang/MAMBO_MCMC_run), a genome-scale metabolic model of Cellulosilyticum lentocellum DSM 5427. It holds 3 reactions and 1 gene.
The model file names no subsystems; reactions are grouped by the subsystem or pathway that their identifiers have in BiGG, VMH, KEGG or MetaCyc, so a group may be only a fragment of its pathway.

- 4-methyl-2-oxopentanoate + CoA + NAD+ ⇌ CO2 + Isovaleryl-CoA + NADH in the cytosol. 2-oxoisovalerate dehydrogenase (acylating; 4-methyl-2-oxopentaoate) (EC 1.2.1.25), encoded by Unknown.
- 3-methyl-2-oxobutanoate + CoA + NAD+ → CO2 + isobutyryl-CoA(4-) + NADH in the cytosol. 2-oxoisovalerate dehydrogenase (acylating; 3-methyl-2-oxobutanoate) (EC 1.2.1.25), no gene assigned.
- 3-methyl-2-oxopentanoate + CoA + NAD+ → 2-methylbutanoyl-CoA(4-) + CO2 + NADH in the cytosol. 2-oxoisovalerate dehydrogenase (acylating; 3-methyl-2-oxopentanoate) (EC 1.2.1.25), encoded by Unknown.